Metabolic pathways - Miscanthus floridulus (part 9 of 14)
KEGG pathway mflo01100
Organism: Miscanthus floridulus (Eukaryotes > Plants > Monocots > Grass family)
Derived from the reference map by orthology, which does not show that the pathway is active here.

Further reactions
24-epi-Campesterol <=> Brassicasterol. 24-epi-Campesterol + NADPH + H+ + Oxygen <=> Brassicasterol + NADP+ + 2 H2O (R11097, EC 1.14.19.41). Catalysed by sterol 22-desaturase: 136451400, 136455075, 136457455.
Carnosine <=> beta-Alanyl-N(pi)-methyl-L-histidine. S-Adenosyl-L-methionine + Carnosine <=> S-Adenosyl-L-homocysteine + beta-Alanyl-N(pi)-methyl-L-histidine (R02144, EC 2.1.1.22). Catalysed by carnosine N-methyltransferase: 136512593.
Methylmalonate <=> (R)-Methylmalonyl-CoA. Methylmalonate + CoA + ATP <=> (R)-Methylmalonyl-CoA + AMP + Diphosphate (R03383, EC 6.2.1.-). Catalysed by malonyl-CoA/methylmalonyl-CoA synthetase: 136456588, 136530915, 136532379.
Propanoyl-CoA <=> 2-Methylacetoacetyl-CoA. Propanoyl-CoA + Acetyl-CoA <=> CoA + 2-Methylacetoacetyl-CoA (R00927, EC 2.3.1.16). Catalysed by acetyl-CoA acyltransferase 1: 136464777, 136464849, 136478362, 136488096, 136521065, 136538998.
Propanoyl-CoA <=> Enzyme N6-(S-propyldihydrolipoyl)lysine. Propanoyl-CoA + Enzyme N6-(dihydrolipoyl)lysine <=> CoA + Enzyme N6-(S-propyldihydrolipoyl)lysine (R10998, EC 2.3.1.168). Catalysed by 2-oxoisovalerate dehydrogenase E2 component (dihydrolipoyl transacylase): 136532021, 136532022.
2,5-Dichloro-4-oxohex-2-enedioate <=> 2,5-Dichloro-carboxymethylenebut-2-en-4-olide. 2,5-Dichloro-carboxymethylenebut-2-en-4-olide + H2O <=> 2,5-Dichloro-4-oxohex-2-enedioate (R06835, EC 3.1.1.45). Catalysed by carboxymethylenebutenolidase: 136517595.
L-Glutamate <=> L-Glutamine. L-Glutamine + H2O <=> L-Glutamate + Ammonia (R00256, EC 6.3.5.5). Catalysed by carbamoyl-phosphate synthase large subunit: 136450057, 136458385; carbamoyl-phosphate synthase small subunit: 136464475, 136467595, 136474644, 136531501.
2-Oxoglutaramate <=> 2-Oxoglutarate. 2-Oxoglutaramate + H2O <=> 2-Oxoglutarate + Ammonia (R00269, EC 3.5.1.3). Catalysed by omega-amidase: 136506322, 136520956, 136540559, 136551457.
2-Oxoglutarate <=> L-Glutamate. 2 L-Glutamate + NAD+ <=> L-Glutamine + 2-Oxoglutarate + NADH + H+ (R00093, EC 1.4.1.14). Catalysed by glutamate synthase (NADH): 136450302, 136456380.
L-Glutamate <=> (S)-1-Pyrroline-5-carboxylate. (S)-1-Pyrroline-5-carboxylate + NAD+ + 2 H2O <=> L-Glutamate + NADH + H+ (R00707, EC 1.2.1.88). Catalysed by 1-pyrroline-5-carboxylate dehydrogenase: 136516359.
2-Oxoglutarate <=> L-Glutamate. L-Glutamate + NAD+ + H2O <=> 2-Oxoglutarate + Ammonia + NADH + H+ (R00243, EC 1.4.1.3). Catalysed by glutamate dehydrogenase (NAD(P)+): 136478106, 136491247, 136530698.
Glyoxylate <=> Glycolate. Glycolate + NADP+ <=> Glyoxylate + NADPH + H+ (R00465, EC 1.1.1.79). Catalysed by glyoxylate/hydroxypyruvate reductase: 136493498, 136495207, 136495209, 136496563, 136496564, 136497143, 136543284; glyoxylate/succinic semialdehyde reductase: 136467161, 136467177, 136473870, 136473973, 136530689.
(4R)-4-Hydroxy-2-oxoglutarate <=> L-erythro-4-Hydroxyglutamate. L-erythro-4-Hydroxyglutamate + 2-Oxoglutarate <=> (4R)-4-Hydroxy-2-oxoglutarate + L-Glutamate (R05052, EC 2.6.1.1). Catalysed by aspartate aminotransferase, chloroplastic: 136464713, 136478271; aspartate aminotransferase, cytoplasmic: 136453027, 136453286, 136456585, 136456593; aspartate aminotransferase, mitochondrial: 136463056, 136463149, 136471518, 136476136.
L-erythro-4-Hydroxyglutamate <=> L-1-Pyrroline-3-hydroxy-5-carboxylate. L-1-Pyrroline-3-hydroxy-5-carboxylate + NAD+ + 2 H2O <=> L-erythro-4-Hydroxyglutamate + NADH + H+ (R04444, EC 1.2.1.88). Catalysed by 1-pyrroline-5-carboxylate dehydrogenase: 136516359.
L-erythro-4-Hydroxyglutamate <=> L-1-Pyrroline-3-hydroxy-5-carboxylate. L-1-Pyrroline-3-hydroxy-5-carboxylate + NADP+ + 2 H2O <=> L-erythro-4-Hydroxyglutamate + NADPH + H+ (R04445, EC 1.2.1.88). Catalysed by 1-pyrroline-5-carboxylate dehydrogenase: 136516359.
L-erythro-4-Hydroxyglutamate <=> L-4-Hydroxyglutamate semialdehyde. L-erythro-4-Hydroxyglutamate + NADH + H+ <=> L-4-Hydroxyglutamate semialdehyde + NAD+ + H2O (R05051, EC 1.2.1.88). Catalysed by 1-pyrroline-5-carboxylate dehydrogenase: 136516359.
L-Serine + Glyoxylate <=> Glycine + Hydroxypyruvate. L-Serine + Pyruvate <=> Hydroxypyruvate + L-Alanine (R00585, EC 2.6.1.51). Catalysed by alanine-glyoxylate transaminase / serine-glyoxylate transaminase / serine-pyruvate transaminase: 136472799, 136476775, 136500696, 136501472.
Pyridoxine <=> Pyridoxine phosphate. ATP + Pyridoxine <=> ADP + Pyridoxine phosphate (R01909, EC 2.7.1.35). Catalysed by pyridoxine kinase: 136505257, 136509160.
Pyridoxine <=> Pyridoxine phosphate. Pyridoxine + Orthophosphate <=> Pyridoxine phosphate + H2O (R01911, EC 3.1.3.74). Catalysed by pyridoxal phosphate phosphatase PHOSPHO2: 136450131, 136452362, 136471481, 136476044, 136530794.
Glycine <=> L-Threonine. L-Threonine <=> Glycine + Acetaldehyde (R00751, EC 4.1.2.48). Catalysed by threonine aldolase: 136493297, 136493732, 136496869, 136497081, 136534762.
Hydrogen cyanide + L-Cysteine <=> 3-Cyano-L-alanine. L-Cysteine + Hydrogen cyanide <=> Hydrogen sulfide + 3-Cyano-L-alanine (R03524, EC 4.4.1.9). Catalysed by L-3-cyanoalanine synthase/ cysteine synthase: 136494393.
3-Cyano-L-alanine <=> L-Aspartate. 3-Cyano-L-alanine + 2 H2O <=> L-Aspartate + Ammonia (R00486, EC 3.5.5.4). Catalysed by beta-cyano-L-alanine hydratase/nitrilase: 136463811, 136463812, 136463898, 136467302, 136467385, 136467386, 136477831, 136477833, 136492086, 136496659, 136496662, 136496676.
Acetate <=> Acetyl adenylate. ATP + Acetate <=> Diphosphate + Acetyl adenylate (R00316, EC 6.2.1.1). Catalysed by acetyl-CoA synthetase: 136467102, 136473672, 136477345, 136494874, 136496587; acetate/butyrate---CoA ligase: 136532794, 136532808.
Acetyl adenylate <=> Acetyl-CoA. Acetyl adenylate + CoA <=> AMP + Acetyl-CoA (R00236, EC 6.2.1.1). Catalysed by acetyl-CoA synthetase: 136467102, 136473672, 136477345, 136494874, 136496587; acetate/butyrate---CoA ligase: 136532794, 136532808.
Acetaldehyde <=> Acetate. Acetaldehyde + NAD+ + H2O <=> Acetate + NADH + H+ (R00710, EC 1.2.1.3). Catalysed by aldehyde dehydrogenase (NAD+): 136474464, 136474487, 136481633, 136481640, 136486456, 136492220, 136497237, 136497409, 136508151, 136520222, 136527174, 136547525, 136547571; aldehyde dehydrogenase family 7 member A1: 136535291, 136541987, 136549888.
(R)-Lactate <=> Methylglyoxal. (R)-Lactate <=> Methylglyoxal + H2O (R09796, EC 4.2.1.130). Catalysed by D-lactate dehydratase: 136480120, 136480475, 136485298, 136494031, 136494057.
Pyruvate <=> (R)-Lactate. (R)-Lactate + 2 Ferricytochrome c <=> Pyruvate + 2 Ferrocytochrome c + 2 H+ (R00197, EC 1.1.2.4). Catalysed by D-lactate dehydrogenase (cytochrome): 136541463, 136545233, 136545247, 136550930.
Acetyl phosphate <=> Acetate. Acetyl phosphate + H2O <=> Acetate + Orthophosphate (R00317, EC 3.6.1.7). Catalysed by acylphosphatase: 136521402.
Pyruvate <=> Acetyl-CoA. Pyruvate + CoA + NAD+ <=> Acetyl-CoA + CO2 + NADH + H+ (R00209, EC 1.2.1.104). Catalysed by pyruvate dehydrogenase E1 component subunit alpha: 136464432, 136467699, 136474736, 136474756, 136494314, 136527427; pyruvate dehydrogenase E1 component subunit beta: 136472895, 136501109, 136504383, 136530895, 136542139, 136549993; dihydrolipoyl dehydrogenase: 136449922, 136449943, 136510535, 136512245, 136512484, 136516700, 136516838; pyruvate dehydrogenase E2 component (dihydrolipoyllysine-residue acetyltransferase): 136466880, 136476089, 136477181, 136482919, 136500374, 136500872, 136503246, 136508318, 136535207, 136535208, 136537778, 136541938.
Pyruvate <=> (S)-Lactate. (S)-Lactate + NAD+ <=> Pyruvate + NADH + H+ (R00703, EC 1.1.1.27). Catalysed by L-lactate dehydrogenase: 136462397, 136462398, 136462418, 136462419, 136470880, 136470881, 136470882, 136475510.
Pyruvate <=> L-Cysteine. L-Cysteine + H2O <=> Hydrogen sulfide + Pyruvate + Ammonia (R00782, EC 4.4.1.13, 4.4.1.28). Catalysed by cysteine-S-conjugate beta-lyase: 136521382, 136521639, 136528167, 136528328; L-cysteine desulfhydrase: 136455969, 136458129, 136458130, 136458131.
L-Cystine <=> Thiocysteine. L-Cystine + H2O <=> Pyruvate + Ammonia + Thiocysteine (R02408, EC 4.4.1.13). Catalysed by cysteine-S-conjugate beta-lyase: 136521382, 136521639, 136528167, 136528328.
L-Cysteate <=> 3-Sulfopyruvate. L-Cysteate + 2-Oxoglutarate <=> 3-Sulfopyruvate + L-Glutamate (R02433, EC 2.6.1.1). Catalysed by aspartate aminotransferase, chloroplastic: 136464713, 136478271; aspartate aminotransferase, cytoplasmic: 136453027, 136453286, 136456585, 136456593; aspartate aminotransferase, mitochondrial: 136463056, 136463149, 136471518, 136476136.
Pyruvate <=> Mercaptopyruvate. Mercaptopyruvate + Thioredoxin <=> Hydrogen sulfide + Pyruvate + Thioredoxin disulfide (R03105, EC 2.8.1.2). Catalysed by thiosulfate/3-mercaptopyruvate sulfurtransferase: 136465802, 136504158, 136504349, 136514227, 136514228.
D-Cysteine <=> Pyruvate. D-Cysteine + H2O <=> Hydrogen sulfide + Ammonia + Pyruvate (R01874, EC 4.4.1.15). Catalysed by D-cysteine desulfhydrase: 136464583, 136464613, 136533487.
3-Sulfinylpyruvate <=> 3-Sulfino-L-alanine. 3-Sulfino-L-alanine + 2-Oxoglutarate <=> 3-Sulfinylpyruvate + L-Glutamate (R02619, EC 2.6.1.1). Catalysed by aspartate aminotransferase, chloroplastic: 136464713, 136478271; aspartate aminotransferase, cytoplasmic: 136453027, 136453286, 136456585, 136456593; aspartate aminotransferase, mitochondrial: 136463056, 136463149, 136471518, 136476136.
L-Cysteine + [Enzyme]-cysteine <=> [Enzyme]-S-sulfanylcysteine. [Enzyme]-cysteine + L-Cysteine <=> [Enzyme]-S-sulfanylcysteine + L-Alanine (R07460, EC 2.8.1.7). Catalysed by cysteine desulfurase: 136546065.
3-Sulfino-L-alanine <=> Hypotaurine. 3-Sulfino-L-alanine <=> Hypotaurine + CO2 (R02466, EC 4.1.1.15). Catalysed by glutamate decarboxylase: 136477098, 136477134, 136490637, 136490639, 136493066, 136519543, 136519578, 136537580, 136537637, 136540339, 136551965.
Taurine <=> L-Cysteate. L-Cysteate <=> Taurine + CO2 (R01682, EC 4.1.1.15). Catalysed by glutamate decarboxylase: 136477098, 136477134, 136490637, 136490639, 136493066, 136519543, 136519578, 136537580, 136537637, 136540339, 136551965.
Hypotaurine <=> Taurine. Hypotaurine + NADPH + H+ + Oxygen <=> Taurine + NADP+ + H2O (R12959, EC 1.8.1.-). Catalysed by dimethylaniline monooxygenase (N-oxide forming) / hypotaurine monooxygenase: 136480368, 136493136, 136522217, 136531278, 136540534, 136541501, 136545302, 136550090, 136552258, 136552266, 136552267.
Mercaptopyruvate <=> L-Cysteine. L-Cysteine + 2-Oxoglutarate <=> Mercaptopyruvate + Glutamate (R00896, EC 2.6.1.1). Catalysed by aspartate aminotransferase, chloroplastic: 136464713, 136478271; aspartate aminotransferase, cytoplasmic: 136453027, 136453286, 136456585, 136456593; aspartate aminotransferase, mitochondrial: 136463056, 136463149, 136471518, 136476136.
Phosphoenolpyruvate <=> Pyruvate. Nucleoside triphosphate + Pyruvate <=> NDP + Phosphoenolpyruvate (R02320, EC 2.7.1.40). Catalysed by pyruvate kinase: 136449831, 136449846, 136455937, 136456318, 136456329, 136472918, 136473168, 136478430, 136478481, 136481483, 136486274, 136486688, 136487702, 136492761, 136492839, 136499768, 136499927, 136506607, 136524036, 136524037, 136539307, 136539900, 136539990, 136544734, 136545320, 136551000.
Oxaloacetate <=> L-Aspartate. L-Aspartate + H2O + Oxygen <=> Oxaloacetate + Ammonia + Hydrogen peroxide (R00357, EC 1.4.3.16). Catalysed by L-aspartate oxidase: 136466608, 136475611.
Glyoxylate <=> Glycolate. Glycolate + NAD+ <=> Glyoxylate + NADH + H+ (R00717, EC 1.1.1.29). Catalysed by glycerate dehydrogenase: 136462410, 136466456.
2-Oxoglutarate <=> Succinyl-CoA. 2-Oxoglutarate + CoA + NAD+ <=> Succinyl-CoA + CO2 + NADH + H+ (R08549, EC 1.2.1.105). Catalysed by 2-oxoglutarate dehydrogenase E1 component: 136498465, 136519974, 136524788; dihydrolipoyl dehydrogenase: 136449922, 136449943, 136510535, 136512245, 136512484, 136516700, 136516838; 2-oxoglutarate dehydrogenase E2 component (dihydrolipoamide succinyltransferase): 136491313, 136494817.
trans,trans-Farnesyl diphosphate <=> Squalene. 2 trans,trans-Farnesyl diphosphate + NADPH + H+ <=> Squalene + 2 Diphosphate + NADP+ (R06223, EC 2.5.1.21). Catalysed by farnesyl-diphosphate farnesyltransferase: 136482421, 136516056, 136516408.
Lanosterol <=> 4,4-Dimethyl-5alpha-cholesta-8,14,24-trien-3beta-ol. Lanosterol + 6 Reduced ferredoxin + 6 H+ + 3 Oxygen <=> 4,4-Dimethyl-5alpha-cholesta-8,14,24-trien-3beta-ol + Formate + 6 Oxidized ferredoxin + 4 H2O (R12323, EC 1.14.15.36). Catalysed by sterol 14alpha-demethylase: 136480252, 136480255, 136482466, 136489212, 136490131, 136499815, 136503511, 136503827, 136504197, 136504567, 136509573, 136535066, 136535067, 136535068, 136545988, 136549063, 136551568.
Zymosterol <=> 5alpha-Cholesta-7,24-dien-3beta-ol (R04804, EC 5.3.3.5). Catalysed by cholestenol Delta-isomerase: 136461930, 136461939.
Desmosterol <=> Cholesterol. Cholesterol + NADP+ <=> Desmosterol + H+ + NADPH (R01457, EC 1.3.1.72). Catalysed by Delta24-sterol reductase: 136475216, 136475266, 136520386.
7-Dehydrodesmosterol <=> 7-Dehydrocholesterol. 7-Dehydrodesmosterol + NADPH + H+ <=> 7-Dehydrocholesterol + NADP+ (R07507, EC 1.3.1.72). Catalysed by Delta24-sterol reductase: 136475216, 136475266, 136520386.
Lathosterol <=> 5alpha-Cholesta-7,24-dien-3beta-ol. Lathosterol + NADP+ <=> 5alpha-Cholesta-7,24-dien-3beta-ol + NADPH + H+ (R05703, EC 1.3.1.72). Catalysed by Delta24-sterol reductase: 136475216, 136475266, 136520386.
2-Methylpropanoyl-CoA <=> 2-Methylprop-2-enoyl-CoA. 2-Methylpropanoyl-CoA + Acceptor <=> 2-Methylprop-2-enoyl-CoA + Reduced acceptor (R02661, EC 1.3.8.7). Catalysed by acyl-CoA dehydrogenase: 136547466, 136550577.
2-Methylprop-2-enoyl-CoA <=> (S)-3-Hydroxyisobutyryl-CoA. 2-Methylprop-2-enoyl-CoA + H2O <=> (S)-3-Hydroxyisobutyryl-CoA (R04224, EC 4.2.1.17). Catalysed by enoyl-CoA hydratase: 136466477, 136540049, 136540061.
(S)-3-Hydroxyisobutyryl-CoA <=> (S)-3-Hydroxyisobutyrate. (S)-3-Hydroxyisobutyryl-CoA + H2O <=> CoA + (S)-3-Hydroxyisobutyrate (R05064, EC 3.1.2.4). Catalysed by 3-hydroxyisobutyryl-CoA hydrolase: 136450461, 136453242, 136456551, 136457397, 136482776, 136482777, 136482778, 136489587, 136492345, 136527857, 136531006, 136531008, 136535995.
(S)-3-Hydroxyisobutyrate <=> (S)-Methylmalonate semialdehyde. (S)-3-Hydroxyisobutyrate + NAD+ <=> (S)-Methylmalonate semialdehyde + NADH + H+ (R05066, EC 1.1.1.31). Catalysed by 3-hydroxyisobutyrate dehydrogenase: 136450436, 136450558, 136456525; 3-hydroxyisobutyrate/3-hydroxypropionate dehydrogenase: 136527395.
(S)-Methylmalonate semialdehyde <=> Propanoyl-CoA. (S)-Methylmalonate semialdehyde + CoA + NAD+ <=> Propanoyl-CoA + CO2 + NADH + H+ (R00935, EC 1.2.1.27). Catalysed by malonate-semialdehyde dehydrogenase (acetylating) / methylmalonate-semialdehyde dehydrogenase: 136548162, 136549492.
(S)-Methylmalonate semialdehyde <=> Methylmalonate. (S)-Methylmalonate semialdehyde + NAD+ + H2O <=> Methylmalonate + NADH + H+ (R03869, EC 1.2.1.3). Catalysed by aldehyde dehydrogenase (NAD+): 136474464, 136474487, 136481633, 136481640, 136486456, 136492220, 136497237, 136497409, 136508151, 136520222, 136527174, 136547525, 136547571; aldehyde dehydrogenase family 7 member A1: 136535291, 136541987, 136549888.
2-Methylpropanoyl-CoA <=> [Dihydrolipoyllysine-residue (2-methylpropanoyl)transferase] S-(2-methylpropanoyl)dihydrolipoyllysine. 2-Methylpropanoyl-CoA + Enzyme N6-(dihydrolipoyl)lysine <=> CoA + [Dihydrolipoyllysine-residue (2-methylpropanoyl)transferase] S-(2-methylpropanoyl)dihydrolipoyllysine (R02662, EC 2.3.1.168). Catalysed by 2-oxoisovalerate dehydrogenase E2 component (dihydrolipoyl transacylase): 136532021, 136532022.
(9Z,12Z,15Z)-Octadecatrienoic acid <=> Phosphatidylcholine. Phosphatidylcholine + H2O <=> 1-Acyl-sn-glycero-3-phosphocholine + (9Z,12Z,15Z)-Octadecatrienoic acid (R07859, EC 3.1.1.4). Catalysed by secretory phospholipase A2: 136474822, 136475145, 136538367; TAG lipase / steryl ester hydrolase / phospholipase A2 / LPA acyltransferase: 136450474, 136450596, 136459058.
Phosphatidylcholine <=> Phosphatidate. Phosphatidylcholine + H2O <=> Phosphatidate + Choline (R01310, EC 3.1.4.4). Catalysed by phospholipase D1/2: 136449893, 136450401, 136461667, 136461676, 136485664, 136485808, 136497939, 136510205, 136510465, 136512898, 136513187, 136516422, 136516826, 136520640, 136527454, 136528274, 136528516, 136528999, 136530146, 136531754, 136531757, 136535792, 136536110, 136541601, 136541622, 136541623, 136542213, 136546251, 136550083, 136551800; phospholipase D3/4: 136522216, 136522265, 136529253, 136529310.
(9Z,12Z,15Z)-Octadecatrienoic acid <=> Phosphatidylcholine. Phosphatidylcholine + H2O <=> 2-Acyl-sn-glycero-3-phosphocholine + (9Z,12Z,15Z)-Octadecatrienoic acid (R07860, EC 3.1.1.32). Catalysed by phospholipase A1: 136479371, 136488036; phospholipase A1: 136497547, 136542145, 136550008.
Phenylpyruvate <=> 2-Hydroxyphenylacetate. Phenylpyruvate + Oxygen <=> 2-Hydroxyphenylacetate + CO2 (R01372, EC 1.13.11.27). Catalysed by 4-hydroxyphenylpyruvate dioxygenase: 136475798, 136532171, 136543708, 136543711, 136543712, 136543713, 136543752, 136543753.
Phenylpyruvate <=> 2-Hydroxy-3-phenylpropenoate (R01378, EC 5.3.2.1). Catalysed by phenylpyruvate tautomerase: 136483384, 136483416, 136504295, 136520185, 136529971.
2-Phenylacetamide <=> Phenylacetic acid. 2-Phenylacetamide + H2O <=> Phenylacetic acid + Ammonia (R02540, EC 3.5.1.4). Catalysed by amidase: 136495577, 136497661, 136497852, 136550152, 136550154, 136552713, 136552719.
3-Fumarylpyruvate <=> Fumarate + Pyruvate. 3-Fumarylpyruvate + H2O <=> Fumarate + Pyruvate (R01085, EC 3.7.1.5). Catalysed by acylpyruvate hydrolase: 136455375, 136480749, 136481499, 136513948, 136520173, 136534865, 136537546, 136540764, 136551610.
L-Phenylalanine <=> Phenethylamine. L-Phenylalanine <=> Phenethylamine + CO2 (R00699, EC 4.1.1.28). Catalysed by aromatic-L-amino-acid/L-tryptophan decarboxylase: 136454465, 136454468, 136472271, 136472329, 136472331, 136472332, 136472333, 136472335, 136480633, 136480655, 136481126, 136482861, 136483131, 136489473, 136489494, 136501529, 136501733, 136501827, 136502034, 136532582, 136541697.
L-Tyrosine + 3,4-Dihydroxy-L-phenylalanine <=> Dopaquinone. 3,4-Dihydroxy-L-phenylalanine + L-Tyrosine + Oxygen <=> Dopaquinone + 3,4-Dihydroxy-L-phenylalanine + H2O (R02078, EC 1.10.3.1). Catalysed by polyphenol oxidase: 136453383, 136459190, 136471986, 136471991, 136471993, 136498406.
3-(4-Hydroxyphenyl)pyruvate <=> 2-Hydroxy-3-(4-hydroxyphenyl)propenoate (R03342, EC 5.3.2.1). Catalysed by phenylpyruvate tautomerase: 136483384, 136483416, 136504295, 136520185, 136529971.
Mandelonitrile <=> Hydrogen cyanide. Mandelonitrile <=> Hydrogen cyanide + Benzaldehyde (R01767, EC 4.1.2.10). Catalysed by (R)-mandelonitrile lyase: 136522833, 136523076, 136525190.
Mandelonitrile <=> Prunasin. Prunasin + H2O <=> Mandelonitrile + D-Glucose (R02558, EC 3.2.1.21). Catalysed by beta-glucosidase: 136450872, 136450917, 136456726, 136456975, 136457223, 136470853, 136490778, 136490779, 136493135, 136496456, 136496802, 136504098, 136504110, 136504198, 136504207, 136511943, 136515678, 136519969, 136520054, 136520465, 136520885, 136522331, 136526219, 136534119, 136534629, 136546495, 136550006, 136550007, 136552021; beta-glucosidase: 136449733, 136462489, 136464253, 136464577, 136471023, 136518223, 136518254, 136518265, 136518427, 136531439; beta-glucosidase: 136457916, 136474304, 136474989, 136491088, 136491090, 136491093, 136491094, 136491097, 136496415, 136496560, 136496565, 136496665, 136497183, 136521274, 136521283, 136521490, 136521505, 136528425, 136528880, 136550507, 136551283.
Prunasin <=> Amygdalin. Prunasin + D-Glucose <=> Amygdalin + H2O (R02985, EC 3.2.1.21). Catalysed by beta-glucosidase: 136450872, 136450917, 136456726, 136456975, 136457223, 136470853, 136490778, 136490779, 136493135, 136496456, 136496802, 136504098, 136504110, 136504198, 136504207, 136511943, 136515678, 136519969, 136520054, 136520465, 136520885, 136522331, 136526219, 136534119, 136534629, 136546495, 136550006, 136550007, 136552021; beta-glucosidase: 136449733, 136462489, 136464253, 136464577, 136471023, 136518223, 136518254, 136518265, 136518427, 136531439; beta-glucosidase: 136457916, 136474304, 136474989, 136491088, 136491090, 136491093, 136491094, 136491097, 136496415, 136496560, 136496565, 136496665, 136497183, 136521274, 136521283, 136521490, 136521505, 136528425, 136528880, 136550507, 136551283.
Caffeate <=> Caffeoyl-CoA. ATP + Caffeate + CoA <=> AMP + Diphosphate + Caffeoyl-CoA (R01943, EC 6.2.1.12). Catalysed by 4-coumarate--CoA ligase: 136450903, 136457387, 136466741, 136475829, 136477934, 136482306, 136484171, 136491720, 136491891, 136495194, 136495248, 136500473, 136500586, 136500589, 136500807, 136500812, 136501168, 136516125, 136521650, 136522707, 136527108, 136527455, 136530906, 136532261, 136538700, 136538718, 136539266, 136541326, 136544890, 136544894, 136545975, 136549321, 136549322, 136549323, 136550778, 136552127, 136552789, 136553256.
Caffeoyl-CoA <=> Eriodictyol chalcone. Caffeoyl-CoA + 3 Malonyl-CoA <=> Eriodictyol chalcone + 4 CoA + 3 CO2 (R07988, EC 2.3.1.74). Catalysed by chalcone synthase: 136483857, 136483858, 136483859, 136483861, 136483924, 136483939, 136486877, 136486883, 136486885, 136530652, 136532309.
Eriodictyol <=> Taxifolin. Eriodictyol + 2-Oxoglutarate + Oxygen <=> Taxifolin + Succinate + CO2 (R03640, EC 1.14.11.9). Catalysed by naringenin 3-dioxygenase: 136473396, 136493985, 136493986, 136493989, 136494229, 136494286, 136497056, 136497399, 136497660.
Taxifolin <=> Quercetin. Taxifolin + 2-Oxoglutarate + Oxygen <=> Quercetin + Succinate + CO2 + H2O (R02160, EC 1.14.20.6). Catalysed by flavonol synthase: 136451398, 136464571, 136508464.
Isoquercitrin <=> Rutin. Isoquercitrin + UDP-L-rhamnose <=> Rutin + UDP (R04900, EC 2.4.1.159). Catalysed by flavonol-3-O-glucoside L-rhamnosyltransferase: 136487683, 136487684, 136487697, 136487781.
Quercetin <=> Isoquercitrin. Isoquercitrin + H2O <=> Quercetin + beta-D-Glucose (R13065, EC 3.2.1.21). Catalysed by beta-glucosidase: 136449733, 136462489, 136464253, 136464577, 136471023, 136518223, 136518254, 136518265, 136518427, 136531439; beta-glucosidase: 136457916, 136474304, 136474989, 136491088, 136491090, 136491093, 136491094, 136491097, 136496415, 136496560, 136496565, 136496665, 136497183, 136521274, 136521283, 136521490, 136521505, 136528425, 136528880, 136550507, 136551283.
Taxifolin <=> Dihydrokaempferol. Dihydrokaempferol + [Reduced NADPH---hemoprotein reductase] + Oxygen <=> Taxifolin + [Oxidized NADPH---hemoprotein reductase] + H2O (R03124, EC 1.14.14.82). Catalysed by flavonoid 3'-monooxygenase: 136462318, 136463721, 136477613, 136477614, 136480697, 136512247, 136516893, 136517003, 136517739, 136525850.
Dihydrokaempferol <=> cis-3,4-Leucopelargonidin. cis-3,4-Leucopelargonidin + 2-Oxoglutarate + Oxygen <=> Dihydrokaempferol + Succinate + CO2 + H2O (R06540, EC 1.14.20.4). Catalysed by anthocyanidin synthase: 136462414.
Caffeate <=> Ferulate. S-Adenosyl-L-methionine + Caffeate <=> S-Adenosyl-L-homocysteine + Ferulate (R03366, EC 2.1.1.68). Catalysed by caffeic acid 3-O-methyltransferase / acetylserotonin O-methyltransferase / flavone 3'-O-methyltransferase: 136476450, 136476470.
Ferulate <=> Feruloyl-CoA. ATP + Ferulate + CoA <=> AMP + Diphosphate + Feruloyl-CoA (R02194, EC 6.2.1.12). Catalysed by 4-coumarate--CoA ligase: 136450903, 136457387, 136466741, 136475829, 136477934, 136482306, 136484171, 136491720, 136491891, 136495194, 136495248, 136500473, 136500586, 136500589, 136500807, 136500812, 136501168, 136516125, 136521650, 136522707, 136527108, 136527455, 136530906, 136532261, 136538700, 136538718, 136539266, 136541326, 136544890, 136544894, 136545975, 136549321, 136549322, 136549323, 136550778, 136552127, 136552789, 136553256.
5-Hydroxyferuloyl-CoA <=> 5-Hydroxyconiferaldehyde. 5-Hydroxyferuloyl-CoA + NADPH + H+ <=> 5-Hydroxyconiferaldehyde + CoA + NADP+ (R06569, EC 1.2.1.44). Catalysed by cinnamoyl-CoA reductase: 136451978, 136458013, 136463273, 136464804, 136464805, 136466722, 136475164, 136475837, 136475900, 136476228, 136476293, 136477150, 136478294, 136478327, 136482307, 136501564, 136520967, 136523582, 136523583, 136528125, 136551510.
5-Hydroxyferuloyl-CoA <=> Sinapoyl-CoA. 5-Hydroxyferuloyl-CoA + S-Adenosyl-L-methionine <=> Sinapoyl-CoA + S-Adenosyl-L-homocysteine (R06578, EC 2.1.1.104). Catalysed by caffeoyl-CoA O-methyltransferase: 136483659, 136520118, 136520193, 136527030, 136546452, 136551996, 136551999.
Sinapoyl-CoA <=> Sinapoyl aldehyde. Sinapoyl aldehyde + CoA + NADP+ <=> Sinapoyl-CoA + NADPH + H+ (R02220, EC 1.2.1.44). Catalysed by cinnamoyl-CoA reductase: 136451978, 136458013, 136463273, 136464804, 136464805, 136466722, 136475164, 136475837, 136475900, 136476228, 136476293, 136477150, 136478294, 136478327, 136482307, 136501564, 136520967, 136523582, 136523583, 136528125, 136551510.
5-Hydroxyferulic acid <=> Sinapate. S-Adenosyl-L-methionine + 5-Hydroxyferulic acid <=> S-Adenosyl-L-homocysteine + Sinapate (R02379, EC 2.1.1.68). Catalysed by caffeic acid 3-O-methyltransferase / acetylserotonin O-methyltransferase / flavone 3'-O-methyltransferase: 136476450, 136476470.
Sinapate <=> Sinapoyl-CoA. ATP + Sinapate + CoA <=> AMP + Diphosphate + Sinapoyl-CoA (R02221, EC 6.2.1.12). Catalysed by 4-coumarate--CoA ligase: 136450903, 136457387, 136466741, 136475829, 136477934, 136482306, 136484171, 136491720, 136491891, 136495194, 136495248, 136500473, 136500586, 136500589, 136500807, 136500812, 136501168, 136516125, 136521650, 136522707, 136527108, 136527455, 136530906, 136532261, 136538700, 136538718, 136539266, 136541326, 136544890, 136544894, 136545975, 136549321, 136549322, 136549323, 136550778, 136552127, 136552789, 136553256.
5-Hydroxyferulic acid <=> 5-Hydroxyferuloyl-CoA. 5-Hydroxyferulic acid + CoA + ATP <=> 5-Hydroxyferuloyl-CoA + AMP + Diphosphate (R06583, EC 6.2.1.12). Catalysed by 4-coumarate--CoA ligase: 136450903, 136457387, 136466741, 136475829, 136477934, 136482306, 136484171, 136491720, 136491891, 136495194, 136495248, 136500473, 136500586, 136500589, 136500807, 136500812, 136501168, 136516125, 136521650, 136522707, 136527108, 136527455, 136530906, 136532261, 136538700, 136538718, 136539266, 136541326, 136544890, 136544894, 136545975, 136549321, 136549322, 136549323, 136550778, 136552127, 136552789, 136553256.
4-Coumaryl alcohol <=> p-Hydroxyphenyl lignin (R04007, EC 1.11.1.7). Catalysed by peroxidase: 136449761, 136449765, 136449772, 136449776, 136449917, 136451409, 136451905, 136451923, 136452047, 136452048, 136452122, 136452124, 136452202, 136452225, 136452263, 136452661, 136453371, 136454600, 136454656, 136455595, 136457656, 136458059, 136458138, 136458139, 136458143, 136458209, 136458210, 136458212, 136458343, 136458676, 136460526, 136460559, 136460614, 136462550, 136463058, 136463151, 136463154, 136464415, 136464422, 136464908, 136465834, 136467511, 136469545, 136469634, 136471522, 136471523, 136471527, 136471528, 136471529, 136471530, 136472421, 136473695, 136473696, 136474397, 136474725, 136475745, 136475779, 136476613, 136476796, 136476803, 136476932, 136481285, 136481297, 136481366, 136481367, 136481982, 136483549, 136484166, 136484824, 136486067, 136486170, 136487486, 136487487, 136487582, 136487586, 136488149, 136489674, 136490756, 136490802, 136491269, 136491412, 136492500, 136492509, 136492607, 136492670, 136492685, 136492694, 136493240, 136493356, 136493486, 136493949, 136494098, 136494167, 136494169, 136494242, 136494244, 136494245, 136494670, 136494709, 136496777, 136497178, 136497370, 136497458, 136497784, 136497792, 136497947, 136498031, 136498053, 136498188, 136498291, 136498310, 136498599, 136498608, 136498622, 136499430, 136500887, 136501515, 136501757, 136501791, 136503272, 136503307, 136503319, 136504843, 136504977, 136505542, 136505688, 136505746, 136505775, 136508528, 136508571, 136508618, 136508650, 136508848, 136509068, 136509997, 136510051, 136510062, 136510064, 136510075, 136511482, 136511483, 136511485, 136511552, 136511874, 136511875, 136512095, 136513695, 136513844, 136513856, 136513874, 136514138, 136514153, 136514171, 136514196, 136514235, 136514296, 136514963, 136516194, 136516195, 136516196, 136516198, 136516208, 136516246, 136516429, 136516987, 136517084, 136517110, 136517291, 136517330, 136517576, 136517656, 136517858, 136517979, 136517984, 136517989, 136518127, 136518161, 136518216, 136518259, 136518321, 136518391, 136518394, 136518517, 136518863, 136519104, 136520217, 136520489, 136520490, 136520491, 136520998, 136521023, 136521174, 136521735, 136521915, 136521916, 136522277, 136522278, 136522406, 136522407, 136522427, 136522428, 136522596, 136522806, 136522883, 136522956, 136522985, 136523630, 136524582, 136526941, 136526942, 136527434, 136527518, 136527845, 136528929, 136528937, 136529161, 136529326, 136529339, 136529340, 136529704, 136529792, 136529819, 136529885, 136529897, 136529923, 136530393, 136530532, 136530644, 136530958, 136531682, 136531845, 136532010, 136532110, 136532916, 136533831, 136533833, 136534090, 136534092, 136534093, 136534095, 136534096, 136534097, 136534098, 136534793, 136534800, 136535025, 136535028, 136537350, 136538717, 136539021, 136539241, 136539242, 136539322, 136539323, 136539324, 136539435, 136539438, 136539439, 136539893, 136539965, 136539966, 136540345, 136540692, 136541763, 136542511, 136542518, 136542797, 136543115, 136544599, 136544600, 136544601, 136544604, 136544605, 136544606, 136544607, 136544674, 136544886, 136544888, 136544938, 136544939, 136544941, 136544963, 136544965, 136545934, 136546408, 136546788, 136547325, 136547326, 136547468, 136547475, 136547477, 136549169, 136549171, 136549172, 136549174, 136549234, 136549925, 136550464, 136550469, 136550471, 136552087, 136552088, 136552146, 136552372, 136552374, 136552798, 136552802; peroxiredoxin 6: 136550466.
5-O-Caffeoylshikimic acid <=> Caffeate. 5-O-Caffeoylshikimic acid + H2O <=> Caffeate + Shikimate (R10701, EC 3.1.1.-). Catalysed by caffeoylshikimate esterase: 136449907, 136458197, 136506733, 136508430, 136517760, 136538863.
